Phosphatidylcholine biosynthesis PC(14:1(11Z)/22:1(11Z)) (PW002936)

Organism: Saccharomyces cerevisiae S288C
Source: YMDB

Reactions of these enzymes among the pathway's metabolites
1. PE(14:1(11Z)/22:1(11Z)) + S-Adenosyl-L-methionine => PE-NMe(14:1(11Z)/22:1(11Z)) + hydron + S-Adenosylhomocysteine; enzyme: Phosphatidylethanolamine N-methyltransferase (PEM1)
2. PE-NMe(14:1(11Z)/22:1(11Z)) + S-Adenosyl-L-methionine => PE-NMe2(14:1(11Z)/22:1(11Z)) + S-Adenosylhomocysteine + hydron; enzyme: Methylene-fatty-acyl-phospholipid synthase (OPI3)
3. PE-NMe2(14:1(11Z)/22:1(11Z)) + S-Adenosylmethionine => S-Adenosylhomocysteine + Hydrogen Ion + PC(14:1(11Z)/22:1(11Z)); enzyme: Methylene-fatty-acyl-phospholipid synthase (OPI3)
4. PE-NMe(14:1(11Z)/22:1(11Z)) + S-Adenosylmethionine => PE-NMe2(14:1(11Z)/22:1(11Z)) + S-Adenosylhomocysteine + Hydrogen Ion; enzyme: Methylene-fatty-acyl-phospholipid synthase (OPI3)
5. PE(14:1(11Z)/22:1(11Z)) + S-Adenosylmethionine => PE-NMe(14:1(11Z)/22:1(11Z)) + Hydrogen Ion + S-Adenosylhomocysteine; enzyme: Phosphatidylethanolamine N-methyltransferase (PEM1)

Proteins
Phosphatidylethanolamine N-methyltransferase (PEM1, YGR157W, P05374); Methylene-fatty-acyl-phospholipid synthase (OPI3, YJR073C, P05375)

Metabolites
S-Adenosylhomocysteine; S-Adenosylmethionine; S-Adenosyl-L-methionine; hydron; PA(16:0/16:1(9Z)); PC(14:1(11Z)/22:1(11Z)); PE-NMe2(14:1(11Z)/22:1(11Z)); PE-NMe(14:1(11Z)/22:1(11Z)); PE(14:1(11Z)/22:1(11Z))